Nucleotides in an organism or community that the file does not name
Subsystem of SRR9222082.asm1 (Gibbons-Lab/2021_microbiome_course_data), a genome-scale metabolic model of an organism or community that the file does not name. It holds 6 reactions and 2 genes.
The model file names no subsystems; reactions are grouped by the subsystem or pathway that their identifiers have in BiGG, VMH, KEGG or MetaCyc, so a group may be only a fragment of its pathway.

1. Adenylate kinase (d form) (ADKd)
   DAMP + DATP <-> 2 DADP  (cytosol)
   Genes: k141_45_23

2. ADPglucose diphosphatase (ADPGLC), EC 3.6.1.13, 3.6.1.21, 3.6.1.9
   ADPglucose + H2O -> AMP + D-Glucose 1-phosphate + 2 H+  (cytosol)

3. Adenylate kinase (CPK1)
   CMP + CTP <-> 2 CDP  (cytosol)
   Genes: k141_45_23

4. Adenylate kinase (CYTK2_1)
   CTP + DCMP <-> CDP + DCDP  (cytosol)
   Genes: k141_45_23

5. Nucleoside-diphosphate kinase (ATP dIDP) (NDPK10), EC 2.7.4.6
   ATP + DIDP; 2'-deoxyinosine-5'-diphosphate(3-) <-> ADP + DITP(4-)  (cytosol)
   Genes: k141_45_553

6. Sulfate adenylyltransferase (SADT), EC 2.7.7.4
   ATP + H+ + Sulfate -> Adenosine 5'-phosphosulfate + Diphosphate  (cytosol)

Genes: k141_45_23, k141_45_553